Squalene and cholesterol synthesis in Streptococcus sanguinis ATCC 49296
Subsystem of AGORA2 Streptococcus sanguinis ATCC 49296, a genome-scale metabolic model of Streptococcus sanguinis ATCC 49296, version 2.01. It holds 7 reactions and 15 genes.

- Farnesyl diphosphate ⇌ alpha-Farnesene + Diphosphate in the cytosol. (2E,6E)-farnesyl-diphosphate diphosphate-lyase(alpha-farnesene-forming), encoded by WP_001269844.1 or HMPREF8578_RS10605.
- 2 H+ + Hydroxymethylglutaryl-CoA + 2 NADH → CoA + (R)-mevalonate + 2 NAD+ in the cytosol. Hydroxymethylglutaryl CoA reductase (ir) (EC 1.1.1.88), encoded by HMPREF8578_RS06950.
- ATP + (R)-mevalonate → (R)-5-phosphonatomevalonate(3-) + ADP + H+ in the cytosol. Mevalonate Kinase (ATP) Cytosol, encoded by (WP_000163307.1 or HMPREF8578_RS06515) or (HMPREF8578_RS07000 or WP_000164326.1).
- (R)-5-phosphonatomevalonate(3-) + ATP → (R)-5-Diphosphomevalonate + ADP in the cytosol. Phosphomevalonate Kinase, Cytosol, encoded by WP_000562396.1 or HMPREF8578_RS06525.
- (R)-5-Diphosphomevalonate + ATP → ADP + CO2 + Isopentenyl diphosphate + phosphate in the cytosol. Diphosphomevalonate Decarboxylase, Cytosol, encoded by (WP_000375372.1 or HMPREF8578_RS06520) or WP_001290978.1.
- Isopentenyl diphosphate ⇌ Dimethylallyl diphosphate in the cytosol. Isopentenyl-Diphosphate D-Isomerase (EC 5.3.3.2), encoded by HMPREF8578_RS06530.
- CoA + H+ + Hydroxymethylglutaryl-CoA ⇌ Acetoacetyl-CoA + Acetyl-CoA + H2O in the cytosol. Hydroxymethylglutaryl CoA synthase (EC 2.3.3.10), encoded by WP_025168822.1 or HMPREF8578_RS06945.

Genes: WP_000375372.1, HMPREF8578_RS06520, WP_001290978.1, WP_001269844.1, HMPREF8578_RS10605, HMPREF8578_RS06950, WP_025168822.1, HMPREF8578_RS06945, HMPREF8578_RS06530, WP_000163307.1, HMPREF8578_RS06515, HMPREF8578_RS07000, WP_000164326.1, WP_000562396.1, HMPREF8578_RS06525